Glutathione metabolism in Companilactobacillus crustorum
Subsystem of Lactobacillus crustorum JCM 15951 (Tjmoutinho/Lactobacillus), a genome-scale metabolic model of Companilactobacillus crustorum. It holds 4 reactions and 4 genes.
The model file names no subsystems; reactions are grouped by the subsystem or pathway that their identifiers have in BiGG, VMH, KEGG or MetaCyc, so a group may be only a fragment of its pathway.

reaction | equation | compartment | EC | gene rule | PMID
L-cysteinylglycine dipeptidase | H2O + Cys-Gly <=> Glycine + L-Cysteine | cytosol | 3.4.11.1, 3.4.11.2, 3.4.11.23 | 1423737_._3_._peg_._513 or 1423737_._3_._peg_._920 | -
glutathione gamma-glutamylaminopeptidase | L-Glutamate + Cys-Gly => H2O + GSH | cytosol | 2.3.2.2, 3.4.19.13 | - | -
Glutathione:hydrogen-peroxide oxidoreductase | H2O2 + 2 GSH => 2 H2O + Oxidized glutathione | cytosol | 1.11.1.9 | 1423737_._3_._peg_._807 or 1423737_._3_._peg_._807 | -
Thiosulfate:thiol sulfurtransferase | 2 GSH + H2S2O3 <=> H+ + Sulfite + Oxidized glutathione + H2S | cytosol | 2.8.1.3 | 1423737_._3_._peg_._410 | -

Genes: 1423737_._3_._peg_._513, 1423737_._3_._peg_._920, 1423737_._3_._peg_._807, 1423737_._3_._peg_._410